v4.1.2 (Halion1/dFBA-Y.lipo): Ubiquinone and other terpenoid-quinone biosynthesis
Organism: Yarrowia lipolytica
10 reactions and 11 genes.

reaction | equation | compartment | EC | gene rule | PMID
y000022: 2-hexaprenyl-6-methoxyphenol monooxygenase | 2-hexaprenyl-6-methoxyphenol + oxygen → 2-hexaprenyl-6-methoxy-1,4-benzoquinone + H2O | mitochondrion | 1.14.13.-, 2.1.1.114, 2.1.1.201, 2.1.1.64, 2.7.-.- | YALI0F27247g and YALI0B15664g and YALI0A09042g and YALI0F27313g and YALI0C18205g and YALI0B15884g and YALI0E15224g | 15792955
y000021: 2-hexaprenyl-6-methoxy-1,4-benzoquinone methyltransferase | 2-hexaprenyl-6-methoxy-1,4-benzoquinone + S-adenosyl-L-methionine → 2-hexaprenyl-6-methoxy-3-methyl-1,4-benzoquinone + H+ + S-adenosyl-L-homocysteine | mitochondrion | 1.14.13.-, 2.1.1.114, 2.1.1.201, 2.1.1.64, 2.7.-.- | YALI0F27247g and YALI0B15664g and YALI0A09042g and YALI0F27313g and YALI0C18205g and YALI0B15884g and YALI0E15224g | 15792955
y000963: quinone oxidoreductase | 2-hexaprenyl-6-methoxy-3-methyl-1,4-benzoquinone + H+ + NADH + oxygen → 2-hexaprenyl-5-hydroxy-6-methoxy-3-methyl-1,4-benzoquinone + H2O + NAD | mitochondrion | 1.14.13.-, 2.1.1.114, 2.1.1.201, 2.1.1.64, 2.7.-.- | YALI0F27247g and YALI0B15664g and YALI0A09042g and YALI0F27313g and YALI0C18205g and YALI0B15884g and YALI0E15224g | -
y000532: hexaprenyldihydroxybenzoate methyltransferase | 2-hexaprenyl-5-hydroxy-6-methoxy-3-methyl-1,4-benzoquinone + H+ + S-adenosyl-L-methionine → S-adenosyl-L-homocysteine + ubiquinol-6 | mitochondrion | 1.14.13.-, 2.1.1.114, 2.1.1.201, 2.1.1.64, 2.7.-.- | YALI0F27247g and YALI0B15664g and YALI0A09042g and YALI0F27313g and YALI0C18205g and YALI0B15884g and YALI0E15224g | -
y000555: hydroxybenzoate octaprenyltransferase | 4-hydroxybenzoate + hexaprenyl diphosphate → 3-hexaprenyl-4-hydroxybenzoic acid + diphosphate | mitochondrion | 2.5.1.39 | YALI0F05610g | -
y000985: S-adenosyl-L-methionine:3-hexaprenyl-4,5-dihydroxylate O-methyltransferase | 3-hexaprenyl-4,5-dihydroxybenzoic acid + S-adenosyl-L-methionine → 3-hexaprenyl-4-hydroxy-5-methoxybenzoic acid + H+ + S-adenosyl-L-homocysteine | mitochondrion | 1.14.13.-, 2.1.1.114, 2.1.1.201, 2.1.1.64, 2.7.-.- | YALI0F27247g and YALI0B15664g and YALI0A09042g and YALI0F27313g and YALI0C18205g and YALI0B15884g and YALI0E15224g | 15792955
y000018: 2-aminoadipate transaminase | 2-oxoadipic acid + L-glutamate ⇌ 2-oxoglutarate + L-2-aminoadipate | cytoplasm | 2.6.1.39, 2.6.1.57, 2.6.1.7 | YALI0E08360g or YALI0E20977g or YALI0E28787g | 10714900, 19342587
y000851: phenylalanine transaminase | 2-oxoglutarate + L-phenylalanine ⇌ keto-phenylpyruvate + L-glutamate | cytoplasm | 2.6.1.39, 2.6.1.57 | YALI0E20977g | 9491082, 9491083
y001063: tyrosine transaminase | 3-(4-hydroxyphenyl)pyruvate + L-glutamate ⇌ 2-oxoglutarate + L-tyrosine | cytoplasm | 2.6.1.39, 2.6.1.57 | YALI0E20977g | 9491082, 9491083
y001056: tryptophan transaminase | 2-oxoglutarate + L-tryptophan → indole-3-pyruvate + L-glutamate | cytoplasm | 2.6.1.39, 2.6.1.57 | YALI0E20977g | 9491082, 9491083

Genes: YALI0E08360g, YALI0E20977g, YALI0E28787g, YALI0F27247g, YALI0B15664g, YALI0A09042g, YALI0F27313g, YALI0C18205g, YALI0B15884g, YALI0E15224g, YALI0F05610g